Aminosugar metabolism in Salmonella enterica subsp enterica serovar Agona str 63 H 87
Subsystem of AGORA2 Salmonella enterica subsp enterica serovar Agona str 63 H 87, a genome-scale metabolic model of Salmonella enterica subsp enterica serovar Agona str 63 H 87, version 2.01. It holds 20 reactions and 29 genes.

1. N-Acetylneuraminate lyase (ACNML), EC 4.1.3.3
   N-acetylneuraminate => N-acetyl-D-mannosamine + Pyruvate  (cytosol)
   Genes: (SA63_RS01535 or WP_001029668.1) or (WP_001029668.1 or SA63_RS01535)
   Rhea 23299; KEGG R01811; MetaNetX MNXR95296

2. N-Acetyl-D-Mannosamine Kinase (AMANK), EC 2.7.1.60
   N-acetyl-D-mannosamine + ATP => N-acetyl-D-mannosamine 6-phosphate(2-) + ADP + proton  (cytosol)
   Genes: SA63_RS01520 or WP_000208983.1
   Rhea 25256; KEGG R02705; MetaNetX MNXR95805

3. N-acetylmannosamine 6-phosphate epimerase (AMANAPEr), EC 5.1.3.9
   N-acetyl-D-mannosamine 6-phosphate(2-) <=> N-acetyl-D-glucosamine 6-phosphate(2-)  (cytosol)
   Genes: SA63_RS01525 or WP_000054439.1
   MetaNetX MNXR81674

4. Phosphoacetylglucosamine Mutase (ACGAMPM), EC 5.4.2.3
   N-acetyl-D-glucosamine 6-phosphate(2-) <=> N-Acetyl-D-glucosamine 1-phosphate  (cytosol)
   Genes: SA63_RS08860 or WP_000816454.1
   MetaNetX MNXR95250

5. UDP-N-Acetylglucosamine Diphosphorylase (UAGDP), EC 2.7.7.23
   N-Acetyl-D-glucosamine 1-phosphate + proton + UTP => Diphosphate + UDP-N-acetyl-alpha-D-glucosamine(2-)  (cytosol)
   Genes: 1265619.3.4249_5_4.peg
   MetaNetX MNXR105033

6. UDP-N-acetylglucosamine 2-epimerase (UAG2E), EC 5.1.3.14
   UDP-N-acetyl-alpha-D-glucosamine(2-) <=> UDP-N-acetyl-D-mannosamine  (cytosol)
   Genes: SA63_RS21500
   MetaNetX MNXR55976

7. UDP-N-acetyl-D-mannosamine oxidoreductase (UACMAMO), EC 1.1.1.336
   Water + 2 Nicotinamide adenine dinucleotide + UDP-N-acetyl-D-mannosamine => 3 proton + 2 Nicotinamide adenine dinucleotide - reduced + UDP-N-acetyl-D-mannosaminouronate  (cytosol)
   Genes: WP_000011233.1 or SA63_RS21505
   MetaNetX MNXR55975

8. UDP-N-acetyl-D-glucosamine 2-epimerase (Hydrolysis) (UAG2EMA), EC 3.2.1.183, 5.1.3.14, 5.1.3.7
   Water + UDP-N-acetyl-alpha-D-glucosamine(2-) <=> N-acetyl-D-mannosamine + proton + UDP  (cytosol)
   Genes: SA63_RS21500
   KEGG R00414; MetaNetX MNXR105025

9. N-Acetyl-D-mannosamine 6-phosphate hydrolase (AMAPH)
   N-acetyl-D-mannosamine + hydrogenphosphate <=> N-acetyl-D-mannosamine 6-phosphate(2-) + Water  (cytosol)
   Genes: WP_000830109.1

10. UDP-N-Acetylglucosamine 4-Epimerase (UAG4E), EC 5.1.3.7
   UDP-N-acetyl-alpha-D-glucosamine(2-) <=> UDP-N-acetyl-D-galactosamine(2-)  (cytosol)
   Genes: SA63_RS20180 or (SA63_RS20180 or WP_001265467.1 or SA63_RS16850)
   MetaNetX MNXR55978

11. UDP-N-acetylglucosamine acyltransferase (UAGAAT), EC 2.3.1.129
   (R)-3-Hydroxytetradecanoyl-[acyl-carrier protein] + UDP-N-acetyl-alpha-D-glucosamine(2-) <=> acyl carrier protein + UDP-3-O-(3-hydroxytetradecanoyl)-N-acetylglucosamine  (cytosol)
   Genes: WP_000565950.1 or SA63_RS16015
   MetaNetX MNXR38095

12. UDP-N-acetylglucosamine 1-carboxyvinyltransferase (EC 2.5.1.7) (UAGCVT_r)
   Phosphoenolpyruvate + UDP-N-acetyl-alpha-D-glucosamine(2-) <=> hydrogenphosphate + UDP-N-acetyl-3-O-(1-carboxyvinyl)-D-glucosamine  (cytosol)
   Genes: WP_000357288.1 or SA63_RS01370
   MetaNetX MNXR55980

13. N-Acetylglucosamine-6-Phosphate Deacetylase (AGDC), EC 3.5.1.25
   N-acetyl-D-glucosamine 6-phosphate(2-) + Water => Acetate + D-Glucosamine 6-phosphate  (cytosol)
   Genes: WP_000271186.1 or SA63_RS09595
   Rhea 22939; KEGG R02059; MetaNetX MNXR95528

14. Glucosamine-6-Phosphate Deaminase (G6PDA), EC 3.5.99.6
   D-Glucosamine 6-phosphate + Water => D-Fructose 6-phosphate + Ammonium  (cytosol)
   Genes: SA63_RS09590 or WP_001237059.1
   Rhea 12175; KEGG R00765; MetaNetX MNXR99905

15. Glutamine-Fructose-6-Phosphate Transaminase (GF6PTA), EC 2.6.1.16
   D-Fructose 6-phosphate + L-glutamine => D-Glucosamine 6-phosphate + L-glutamate  (cytosol)
   Genes: 1265619.3.4248.peg
   MetaNetX MNXR100107

16. Hexosaminidase (AHEXASE3), EC 3.2.1.52
   N,N-diacetylchitobiose + Water <=> 2 N-acetyl-D-glucosamine  (cytosol)
   Genes: WP_000529340.1
   MetaNetX MNXR5635

17. N-Acetylglucosamine Kinase (ACGAMK), EC 2.7.1.59
   N-acetyl-D-glucosamine + ATP => N-acetyl-D-glucosamine 6-phosphate(2-) + ADP + proton  (cytosol)
   Rhea 17420; KEGG R01201; MetaNetX MNXR95249

18. CDPglucose 4,6-hydro-lyase (CDPGHL), EC 4.2.1.45
   CDPglucose => CDP-4-dehydro-6-deoxy-D-glucose + Water  (cytosol)
   Genes: SA63_RS16860 or (SA63_RS20110 or WP_001115217.1)
   MetaNetX MNXR15051

19. UDPglucosamine 4-epimerase (G4E)
   UDP-glucosamine <=> UDP-galactosamine  (cytosol)
   Genes: WP_001265467.1 or SA63_RS16850 or SA63_RS20180

20. Hexokinase (D-Glucosamine:ATP) (HEX10), EC 2.7.1.1, 2.7.1.8
   ATP + D-Glucosamine => ADP + D-Glucosamine 6-phosphate + proton  (cytosol)
   Rhea 10951; KEGG R01961; MetaNetX MNXR100613